1437007.3 (emmamglass/Bacterial_Pathogens_GENRE_Database): Porphyrin and chlorophyll metabolism
Organism: Streptococcus pyogenes STAB902
13 reactions and 15 genes.
The model file names no subsystems; reactions are grouped by the subsystem or pathway that their identifiers have in BiGG, VMH, KEGG or MetaCyc, so a group may be only a fragment of its pathway.
Identifiers like fpa:FPR_29210 are KEGG genes, often of other species, which seem to stand in for this genome's matching genes.

1. S-Adenosyl-L-Methionine:Cobalt-Precorrin-5B (C1)-Methyltransferase (rxn07587_c), EC 2.1.1.195
   Cobalt-precorrin 5B + S-Adenosyl-L-methionine <=> Cobalt-precorrin 6 + S-Adenosyl-homocysteine + H+  (cytosol)
   Genes: fpa:FPR_29210 or fpr:FP2_02770 or pth:PTH_0951

2. rxn07588 (rxn07588_c), EC 2.1.1.-, 2.1.1.132
   S-Adenosyl-L-methionine + Cobalt-precorrin 6B <=> Cobalt-precorrin 7 + S-Adenosyl-homocysteine + H+  (cytosol)
   Genes: mfe:Mefer_0878 or ful:C4N20_15065 or eav:EH197_13965

3. CobT (rxn38087_c), EC 2.4.2.21
   Dimethylbenzimidazole + Nicotinate ribonucleotide <=> H+ + Niacin + alpha-Ribazole 5'-phosphate  (cytosol)
   Genes: bpsa:BBU_1201 or bpl:BURPS1106A_1037

4. alpha-ribazole 5-phosphate phosphatase (rxn03150_c), EC 3.1.3.73
   alpha-Ribazole 5'-phosphate + H2O => alpha-Ribazole + Phosphate  (cytosol)
   Genes: thep:DYI95_010310

5. Coproporphyrinogen-Iii:S-Adenosyl-L-Methionine Oxidoreductase(Decarboxylating) (rxn32318_c), EC 1.3.98.3, 1.3.99.22
   CoproporphyrinogenIII + 2 S-Adenosyl-L-methionine <=> ProtoporphyrinogenIX + 2 5'-Deoxyadenosine + 2 CO2 + 2 L-Methionine  (cytosol)
   Genes: bwh:A9C19_05950

6. Protoporphyrinogen-IX:oxygen oxidoreductase (rxn02304_c), EC 1.3.3.4
   3 O2 + 2 ProtoporphyrinogenIX <=> 2 Protoporphyrin + 6 H2O  (cytosol)

7. rxn11665 (rxn11665_c)
   Mg-Protoporphyrin IX 13-monomethyl ester + H2O + A <=> 13(1)-Hydroxy-Mg-protoporphyrin IX 13-monomethyl ester + AH2  (cytosol)
   Genes: tur:AT726_06940 or cyj:Cyan7822_3999

8. rxn11666 (rxn11666_c)
   13(1)-Hydroxy-Mg-protoporphyrin IX 13-monomethyl ester + A <=> 13(1)-Oxo-Mg-protoporphyrin IX 13-monomethyl ester + AH2  (cytosol)
   Genes: tur:AT726_06940 or cyj:Cyan7822_3999

9. rxn11667 (rxn11667_c)
   13(1)-Oxo-Mg-protoporphyrin IX 13-monomethyl ester + A <=> Divinylprotochlorophyllide + AH2  (cytosol)
   Genes: tur:AT726_06940 or cyj:Cyan7822_3999

10. adenosylcobyric acid synthase (glutamine-hydrolysing) (rxn03540_c), EC 6.3.5.10
   Adenosyl cobyrinate diamide + 4 H2O + 4 ATP + 4 L-Glutamine <=> Adenosylcobyric acid + 4 ADP + 4 Phosphate + 4 L-Glutamate + 4 H+  (cytosol)
   Genes: cpb:Cphamn1_1516

11. Glutamate--Trna Ligase (rxn32256_c), EC 6.1.1.17, 6.1.1.24
   tRNA-Glu + ATP + L-Glutamate <=> L-Glutamyl-tRNA-Glu + PPi + AMP + H+  (cytosol)
   Genes: spg:SpyM3_0170

12. Anaerobic Cobalt Chelatase (rxn37661_c), EC 4.99.1.3
   Co2+ + Sirohydrochlorin <=> Cobalt-precorrin 2 + 2 H+  (cytosol)
   Genes: kal:KALB_1452

13. Fe(II):oxygen oxidoreductase (rxn00056_c), EC 1.16.3.1
   4 Fe2+ + O2 + 4 H+ <=> 4 fe3 + 2 H2O  (cytosol)

Genes: thep:DYI95_010310, fpa:FPR_29210, fpr:FP2_02770, pth:PTH_0951, bpsa:BBU_1201, bpl:BURPS1106A_1037, spg:SpyM3_0170, bwh:A9C19_05950, tur:AT726_06940, cyj:Cyan7822_3999, mfe:Mefer_0878, ful:C4N20_15065, eav:EH197_13965, cpb:Cphamn1_1516, kal:KALB_1452